MetaCyc:L-isoleucine biosynthesis I (from threonine) in an organism or community that the file does not name
Subsystem of Model Exported from COBRA Toolbox (emilpaulitz/PCM), a genome-scale metabolic model of an organism or community that the file does not name. It holds 3 reactions and 3 genes.

- alpha-Ketoglutarate, 2-Oxoglutarate + H+, proton + L-Isoleucine <=> Glutamate + (S)-3-Methyl-2-oxopentanoic acid in the chloroplast. L-Isoleucine:2-oxoglutarate aminotransferase (EC 2.6.1.42), encoded by ATTaz_0_3G45320.
- (R)-2,3-Dihydroxy-3-methylpentanoate => H2O, water + (S)-3-Methyl-2-oxopentanoic acid in the chloroplast. (R)-2,3-Dihydroxy-3-methylpentanoate hydro-lyase (EC 4.2.1.9), encoded by ATTaz_0_3G33090.
- Pyruvate + 2 H+, proton + 2-Oxobutanoate => CO2, carbon dioxide + (S)-2-Aceto-2-hydroxybutanoate in the chloroplast. pyruvate:2-oxobutanoate acetaldehydetransferase (decarboxylating) (EC 2.2.1.6), encoded by ATTaz_0_3G44210.

Genes: ATTaz_0_3G45320, ATTaz_0_3G33090, ATTaz_0_3G44210